allComparisonData (diCenzo-GC/Tn-Core): Pyrimidine metabolism
Organism: an organism or community that the file does not name
23 reactions and 17 genes.
The model file names no subsystems; reactions are grouped by the subsystem or pathway that their identifiers have in BiGG, VMH, KEGG or MetaCyc, so a group may be only a fragment of its pathway.

- ATP + UDP ⇌ ADP + UTP in the cytosol. ATP:nucleoside-diphosphate phosphatransferase (EC 2.7.4.6), encoded by smc00595. PROTEIN_ASSOCIATION:ndk;KEGG_RID:R00156;PROTEIN_CLASS:2.7.4.6
- ATP + NH3 + UTP ⇌ 2 H+ + ADP + Phosphate + CTP in the cytosol. UTP:ammonia ligase(ADP-forming) (EC 6.3.4.2), encoded by smc01025. PROTEIN_ASSOCIATION:pyrG;KEGG_RID:R00571;PROTEIN_CLASS:6.3.4.2
- ATP + CDP ⇌ ADP + CTP in the cytosol. ATP:nucleoside-diphosphate phosphatransferase (EC 2.7.4.6), encoded by smc00595. PROTEIN_ASSOCIATION:ndk;KEGG_RID:R00570;PROTEIN_CLASS:2.7.4.6
- H+ + H2O + CTP → NH3 + UTP in the cytosol. CTP aminohydrolase (EC 3.5.4.13), encoded by smc02218. PROTEIN_ASSOCIATION:smc02218;KEGG_RID:R00568;PROTEIN_CLASS:3.5.4.13
- ATP + H2O + L-Glutamine + UTP → 2 H+ + ADP + Phosphate + L-Glutamate + CTP in the cytosol. UTP:ammonia ligase(ADP-forming) (EC 6.3.4.2), encoded by smc01025. PROTEIN_ASSOCIATION:pyrG;KEGG_RID:R00573;PROTEIN_CLASS:6.3.4.2
- O2 + S-Dihydroorotate → H2O2 + Orotate in the cytosol. (S)-Dihydroorotate:oxygen oxidoreductase (EC 1.3.3.1, 1.3.98.1), encoded by smc02245. PROTEIN_ASSOCIATION:pyrD;KEGG_RID:R01867;PROTEIN_CLASS:1.3.99.11
- PRPP + Orotate → PPi + Orotidylic acid in the cytosol. Orotidine-5'-phosphate:pyrophosphate phosphoribosyltransferase (EC 2.4.2.10), encoded by smc02165. PROTEIN_ASSOCIATION:pyrE;KEGG_RID:R01870;PROTEIN_CLASS:2.4.2.10
- H+ + Orotidylic acid → CO2 + UMP in the cytosol. Orotidine-5'-phosphate carboxy-lyase (EC 4.1.1.23), encoded by smc00412. PROTEIN_ASSOCIATION:pyrF;KEGG_RID:R00965;PROTEIN_CLASS:4.1.1.23
- ATP + UMP ⇌ ADP + UDP in the cytosol. ATP:nucleoside-phosphate phosphotransferase (EC 2.7.4.14, 2.7.4.22, 2.7.4.4), encoded by smc02099. PROTEIN_ASSOCIATION:pyrH;KEGG_RID:R00158;PROTEIN_CLASS:2.7.4.14
- ATP + CMP ⇌ ADP + CDP in the cytosol. ATP:CMP phosphotransferase (EC 2.7.4.14, 2.7.4.25), encoded by smc00334. PROTEIN_ASSOCIATION:cmk;KEGG_RID:R00512;PROTEIN_CLASS:2.7.4.14
- trdrd + CDP → H2O + trdox + dCDP in the cytosol. Ribonucleotide reductase: CDP (EC 1.17.4.1), encoded by smc01237. PROTEIN_ASSOCIATION:nrdJ;PROTEIN_CLASS:1.17.4.1
- ATP + dCDP ⇌ ADP + dCTP in the cytosol. ATP:nucleoside-diphosphate phosphatransferase (EC 2.7.4.6), encoded by smc00595. PROTEIN_ASSOCIATION:ndk;KEGG_RID:R02326;PROTEIN_CLASS:2.7.4.6
- H+ + H2O + dCTP ⇌ NH3 + dUTP in the cytosol. dCTP aminohydrolase (EC 3.5.4.13), encoded by smc02218. PROTEIN_ASSOCIATION:smc02218;KEGG_RID:R02325;PROTEIN_CLASS:3.5.4.13
- ATP + dUDP ⇌ ADP + dUTP in the cytosol. ATP:nucleoside-diphosphate phosphatransferase (EC 2.7.4.6), encoded by smc00595. PROTEIN_ASSOCIATION:ndk;KEGG_RID:R02331;PROTEIN_CLASS:2.7.4.6
- H+ + trdox + NADPH ⇌ trdrd + NADP in the cytosol. TRDR (EC 1.6.4.5, 1.8.1.9), encoded by smc01224. PROTEIN_ASSOCIATION:(trxB or sma1890 or smc01159);KEGG_RID:R02016;PROTEIN_CLASS:1.8.1.9
- trdrd + UDP → H2O + trdox + dUDP in the cytosol. Ribonucleotide reductase: UDP (EC 1.17.4.1), encoded by smc01237. PROTEIN_ASSOCIATION:nrdJ;PROTEIN_CLASS:1.17.4.1
- ATP + dUMP ⇌ ADP + dUDP in the cytosol. ATP:dTMP phosphotransferase (EC 2.7.4.4, 2.7.4.9), encoded by smc02099. PROTEIN_ASSOCIATION:pyrH;KEGG_RID:R02098;PROTEIN_CLASS:2.7.4.9
- dUMP + 5-10-Methylenetetrahydrofolate → dTMP + Dihydrofolate in the cytosol. 5,10-Methylenetetrahydrofolate:dUMP C-methyltransferase (EC 2.1.1.45), encoded by smc01444. PROTEIN_ASSOCIATION:thyA;KEGG_RID:R02101;PROTEIN_CLASS:2.1.1.45
- ATP + dTMP ⇌ ADP + dTDP in the cytosol. ATP:dTMP phosphotransferase (EC 2.7.4.12, 2.7.4.13, 2.7.4.9), encoded by smc01189. PROTEIN_ASSOCIATION:tmk;KEGG_RID:R02094;PROTEIN_CLASS:2.7.4.9
- ATP + dTDP ⇌ ADP + TTP in the cytosol. ATP:nucleoside-diphosphate phosphatransferase (EC 2.7.4.6), encoded by smc00595. PROTEIN_ASSOCIATION:ndk;KEGG_RID:R02093;PROTEIN_CLASS:2.7.4.6
- H2O + S-Dihydroorotate ⇌ H+ + N-Carbamoyl-L-aspartate in the cytosol. (S)-Dihydroorotate amidohydrolase (EC 3.5.2.3), encoded by smc01361 or smc02166. PROTEIN_ASSOCIATION:(smc01361 or pyrC);KEGG_RID:R01993;PROTEIN_CLASS:3.5.2.3
- 2 ATP + H2O + H2CO3 + L-Glutamine → H+ + 2 ADP + Phosphate + L-Glutamate + Carbamoylphosphate in the cytosol. Carbon-dioxide:L-glutamine amido-ligase (ADP-forming, (EC 6.3.5.5), encoded by smc01569 and (smc01215). PROTEIN_ASSOCIATION:(carA and (smb21227 or carB));KEGG_RID:R00575;PROTEIN_CLASS:6.3.5.5
- L-Aspartate + Carbamoylphosphate → 2 H+ + Phosphate + N-Carbamoyl-L-aspartate in the cytosol. Carbamoyl-phosphate:L-aspartate carbamoyltransferase (EC 2.1.3.2), encoded by smc01360. PROTEIN_ASSOCIATION:pyrB;KEGG_RID:R01397;PROTEIN_CLASS:2.1.3.2